KBase model GCF_000023125.1: Thiamine metabolism
Organism: Dyadobacter fermentans DSM 18053
7 reactions and 7 genes.
The model file names no subsystems; reactions are grouped by the subsystem or pathway that their identifiers have in BiGG, VMH, KEGG or MetaCyc, so a group may be only a fragment of its pathway.

1. ATP:4-amino-5-hydroxymethyl-2-methylpyrimidine 5-phosphotransferase (rxn02484_c0), EC 2.7.1.49
   ATP + Toxopyrimidine ⇌ ADP + H+ + 4-Amino-5-phosphomethyl-2-methylpyrimidine  (cytosol)
   Genes: DFER_RS24055

2. ATP:4-amino-2-methyl-5-phosphomethylpyrimidine phosphotransferase (rxn03108_c0), EC 2.7.4.7
   ATP + H+ + 4-Amino-5-phosphomethyl-2-methylpyrimidine ⇌ ADP + 4-Amino-2-methyl-5-diphosphomethylpyrimidine  (cytosol)
   Genes: DFER_RS24055

3. 2-methyl-4-amino-5-hydroxymethylpyrimidine-diphosphate:4-methyl-5-(2-phosphoethyl)-thiazole 2-methyl-4-aminopyridine-5-methenyltransferase (rxn02305_c0), EC 2.5.1.3
   4-Methyl-5--2-phosphoethyl-thiazole + 4-Amino-2-methyl-5-diphosphomethylpyrimidine ⇌ PPi + Thiamine phosphate  (cytosol)
   Genes: DFER_RS24050 and DFER_RS29230

4. ATP:thiamin-phosphate phosphotransferase (rxn00438_c0), EC 2.7.4.16
   ATP + H+ + Thiamine phosphate ⇌ ADP + TPP  (cytosol)
   Genes: DFER_RS17665

5. ATP:thiamine diphosphotransferase (rxn00440_c0), EC 2.7.6.2
   ATP + Thiamin ⇌ AMP + TPP + H+  (cytosol)
   Genes: DFER_RS22170

6. 1-Deoxy-D-xylulose-5-phosphate pyruvate-lyase (carboxylating) (rxn03909_c0), EC 2.2.1.7
   Pyruvate + H+ + Glyceraldehyde3-phosphate → CO2 + 1-deoxy-D-xylulose5-phosphate  (cytosol)
   Genes: DFER_RS18950

7. ATP:4-methyl-5-(2-hydroxyethyl)-thiazole 2-phosphotransferase (rxn03075_c0), EC 2.7.1.50
   ATP + 4-Methyl-5--2-hydroxyethyl-thiazole ⇌ ADP + H+ + 4-Methyl-5--2-phosphoethyl-thiazole  (cytosol)
   Genes: DFER_RS24045

Genes: DFER_RS24050, DFER_RS29230, DFER_RS24055, DFER_RS22170, DFER_RS18950, DFER_RS24045, DFER_RS17665